One subsystem of 1263048.0 (lanl/friendlyNets), a genome-scale metabolic model of Bacteroides intestinalis CAG:315: 3 reactions and 2 genes.
The model file names no subsystems; reactions are grouped by the subsystem or pathway that their identifiers have in BiGG, VMH, KEGG or MetaCyc, so a group may be only a fragment of its pathway.

1. ammonia:NAD+ oxidoreductase, EC 1.7.1.10, 1.7.99.1
   H2O + NAD + NH3 ⇌ Hydroxylamine + NADH + 2 H+  (cytosol)
   Genes: CDD95690.1

2. ammonia:ferricytochrome-c oxidoreductase, EC 1.7.2.2
   6 Cytochrome c3+ + 2 H2O + NH3 ⇌ Nitrite + 6 Cytochrome c2+ + 8 H+  (cytosol)
   Genes: CDD95684.1

3. carbamate hydro-lyase, EC 3.5.1.110, 4.2.1.104
   Carbamate + 2 H+ → CO2 + NH3  (cytosol)

Subsystem: Nitrogen metabolism